SRR9274985.asm1 (Gibbons-Lab/2021_microbiome_course_data): Vitamins and Cofactor Biosynthesis
Organism: an organism or community that the file does not name
4 reactions and 1 gene.
The model file names no subsystems; reactions are grouped by the subsystem or pathway that their identifiers have in BiGG, VMH, KEGG or MetaCyc, so a group may be only a fragment of its pathway.

1. Hydroxymethylpyrimidine kinase (CTP)
   4-Amino-5-hydroxymethyl-2-methylpyrimidine + CTP => 4-Amino-2-methyl-5-phosphomethylpyrimidine + CDP + H+  (cytosol)
   Genes: k141_31_70

2. Hydroxymethylpyrimidine kinase (UTP)
   4-Amino-5-hydroxymethyl-2-methylpyrimidine + UTP => 4-Amino-2-methyl-5-phosphomethylpyrimidine + H+ + UDP  (cytosol)
   Genes: k141_31_70

3. Hydroxymethylpyrimidine kinase (GTP)
   4-Amino-5-hydroxymethyl-2-methylpyrimidine + GTP => 4-Amino-2-methyl-5-phosphomethylpyrimidine + GDP + H+  (cytosol)
   Genes: k141_31_70

4. Phosphopantothenate-cysteine ligase, EC 6.3.2.5
   D-4'-Phosphopantothenate + CTP + L-Cysteine => N-((R)-4-Phosphopantothenoyl)-L-cysteine + CDP + H+ + Phosphate  (cytosol)